Lreu_draft_3_refined_3 (Lactobacillus_reuteri_MM41A_GEM), a genome-scale metabolic model of Limosilactobacillus reuteri: subsystems with one or two reactions
The model file names no subsystems; reactions are grouped by the subsystem or pathway that their identifiers have in BiGG, VMH, KEGG or MetaCyc, so a group may be only a fragment of its pathway.

Transport of unknown mechanism
1. 4 Aminobenzoate mitochondrial transport via diffusion
   4-Aminobenzoate [cytosol] ⇌ 4-Aminobenzoate [extracellular space]

Carbohydrate Metabolism
1. Acetolactate decarboxylase, EC 4.1.1.5
   (S)-2-Acetolactate + H+ → R Acetoin + CO2  (cytosol)
   Genes: LLMG_RS07390_missing or MBLCLPDI_00139

Nucleotides and nucleic acids
1. Deoxycytidine kinase, EC 2.7.1.145, 2.7.1.213, 2.7.1.74
   ATP + Deoxycytidine ⇌ ADP + DCMP + H+  (cytosol)
   Genes: MBLCLPDI_01350
2. Deoxyinosine kinase
   ATP + Deoxyinosine → ADP + DIMP  (cytosol)
   Genes: MBLCLPDI_01655 or MBLCLPDI_01425

Vitamins and Cofactor Biosynthesis
1. Adenosylcobinamide-phosphate synthase, EC 6.3.1.10
   adenosyl-cobyric acid + 1-Aminopropan-2-ol + ATP ⇌ Adenosyl cobinamide + ADP + H+ + Phosphate  (cytosol)
   Genes: MBLCLPDI_01877
2. Phosphopantothenate-cysteine ligase, EC 6.3.2.5
   D-4'-Phosphopantothenate + CTP + L-Cysteine → N-((R)-4-Phosphopantothenoyl)-L-cysteine + CDP + H+ + Phosphate  (cytosol)
   Genes: MBLCLPDI_01306

Thiamine metabolism
1. 4-amino-5-hydroxymethyl-2-methylpyrimidine synthetase
   5-amino-1-(5-phospho-D-ribosyl)imidazole + H2O → 4-Amino-5-hydroxymethyl-2-methylpyrimidine + Glycolaldehyde + 0.5 O2 + Phosphate  (cytosol)
   Genes: lp_3492_missing or lp_1072_missing or MBLCLPDI_00098
2. Thiamine diphosphokinase, EC 2.7.6.2
   ATP + Thiamin → AMP + H+ + Thiamine diphosphate  (cytosol)
   Genes: MBLCLPDI_01298

IMP Biosynthesis
1. Phosphoribosylaminoimidazole carboxylase, EC 4.1.1.21
   5-amino-1-(5-phospho-D-ribosyl)imidazole + CO2 → 5-amino-1-(5-phospho-D-ribosyl)imidazole-4-carboxylate + H+  (cytosol)
   Genes: MBLCLPDI_00140 or MBLCLPDI_01598 or MBLCLPDI_00141 or MBLCLPDI_00140

ATP-driven transport
1. L-arginine transport via ABC system, EC 3.6.3.21
   L-Arginine [extracellular space] + ATP [cytosol] + H2O [cytosol] → ADP [cytosol] + L-Arginine [cytosol] + H+ [cytosol] + Phosphate [cytosol]
   Genes: MBLCLPDI_00815 or MBLCLPDI_00814

Biomass and maintenance functions
1. ATP maintenance requirement, EC 3.6.1.15, 3.6.1.3, 3.6.1.5, 3.6.1.8, 3.6.3.1, 3.6.3.10, 3.6.3.11, 3.6.3.12, 3.6.3.14, 3.6.3.15, 3.6.3.16, 3.6.3.17, 3.6.3.18, 3.6.3.19, 3.6.3.2, 3.6.3.20, 3.6.3.21, 3.6.3.22, 3.6.3.23, 3.6.3.24, 3.6.3.25, 3.6.3.26, 3.6.3.27, 3.6.3.28, 3.6.3.29, 3.6.3.3, 3.6.3.30, 3.6.3.31, 3.6.3.32, 3.6.3.33, 3.6.3.34, 3.6.3.35, 3.6.3.36, 3.6.3.37, 3.6.3.38, 3.6.3.39, 3.6.3.4, 3.6.3.40, 3.6.3.41, 3.6.3.42, 3.6.3.43, 3.6.3.44, 3.6.3.46, 3.6.3.47, 3.6.3.48, 3.6.3.49, 3.6.3.5, 3.6.3.50, 3.6.3.51, 3.6.3.52, 3.6.3.53, 3.6.3.54, 3.6.3.6, 3.6.3.7, 3.6.3.8, 3.6.3.9, 3.6.4.1, 3.6.4.10, 3.6.4.11, 3.6.4.12, 3.6.4.13, 3.6.4.2, 3.6.4.3, 3.6.4.4, 3.6.4.5, 3.6.4.6, 3.6.4.7, 3.6.4.8, 3.6.4.9
   ATP + H2O → ADP + H+ + Phosphate  (cytosol)
   Genes: b0650_missing or MBLCLPDI_01300

Transport, Inner Membrane
1. Cellobiose transport via PEPPyr PTS
   Cellobiose [extracellular space] + Phosphoenolpyruvate [cytosol] → 6-Phospho-beta-D-glucosyl-(1,4)-D-glucose [cytosol] + Pyruvate [cytosol]
   Genes: (((MBLCLPDI_01476 and LLMG_RS02230_missing and LLMG_RS02225_missing and LLMG_RS02240_missing and MBLCLPDI_00506) or (MBLCLPDI_01476 and MBLCLPDI_00506)) or ((MBLCLPDI_01475 and b2715_missing and b2415_missing) or (b1737_missing and b1738_missing and b1736_missing and MBLCLPDI_01475 and b2415_missing))) or ((((lp_3008_missing and lp_3009_missing and lp_3010_missing) or (lp_2780_missing and lp_2781_missing)) and MBLCLPDI_01476 and MBLCLPDI_00506) or (MBLCLPDI_01476 and MBLCLPDI_00506))

Folate biosynthesis
1. dihydroneopterin aldolase
   2-Amino-4-hydroxy-6-(D-erythro-1,2,3-trihydroxypropyl)-7,8-dihydropteridine → 2 Amino 4 hydroxy 6 hydroxymethyl 7 8 dihydropteridine + Glycolaldehyde  (cytosol)
   Genes: MBLCLPDI_01416

Fatty Acid Metabolism
1. fatty-acyl-ACP hydrolase
   H2O + Octadecynoyl-ACP (n-C18:2ACP) ⇌ Acyl carrier protein + H+ + octadecynoate (n-C18:2)  (cytosol)
   Genes: MBLCLPDI_00364

Teichoic acid biosynthesis
1. glycerol-3-phosphate cytidylyltransferase, EC 2.7.7.39
   CTP + Glycerol 3-phosphate + H+ → CDPglycerol + Diphosphate  (cytosol)
   Genes: MBLCLPDI_00776

Galactose metabolism
1. Galactose 1 phosphate uridylyltransferase, EC 2.7.7.10, 2.7.7.64
   Alpha-D-Galactose 1-phosphate + H+ + UTP ⇌ Diphosphate + UDPgalactose  (cytosol)
   Genes: MBLCLPDI_01932

Glutamate metabolism
1. Glutamine synthetase, EC 6.3.1.2
   ATP + L-Glutamate + Ammonium → ADP + L-Glutamine + H+ + Phosphate  (cytosol)
   Genes: MBLCLPDI_01337
2. Glutaminase, EC 1.4.1.13, 1.4.7.1, 3.5.1.2, 3.5.1.38, 4.3.3.6, 6.3.4.2, 6.3.5.2, 6.3.5.4, 6.3.5.5
   L-Glutamine + H2O → L-Glutamate + Ammonium  (cytosol)
   Genes: (MBLCLPDI_01389 or b1524_missing) or (MBLCLPDI_01389 or Lreu_0246_missing)

Putative Transporters
1. 4-aminobutyrate/glutamate antiport
   4-Aminobutanoate [cytosol] + L-Glutamate [extracellular space] ⇌ 4-Aminobutanoate [extracellular space] + L-Glutamate [cytosol]
   Genes: LLMG_RS05965_missing

Glyoxylate Metabolism
1. glycerate kinase, EC 2.7.1.31
   ATP + (R)-Glycerate → 3-Phospho-D-glycerate + ADP + H+  (cytosol)
   Genes: MBLCLPDI_00704

Cholesterol metabolism
1. Hydroxymethylglutaryl CoA synthase, EC 2.3.3.10
   CoA + H+ + Hydroxymethylglutaryl CoA ⇌ Acetoacetyl-CoA + Acetyl-CoA + H2O  (cytosol)
   Genes: MBLCLPDI_00761

Starch and sucrose metabolism
1. alpha-glucosidase, EC 3.2.1.20
   H2O + Maltose → 2 D-Glucose  (cytosol)
   Genes: MBLCLPDI_01142
2. Maltose phosphorylase, EC 2.4.1.8
   Maltose + Phosphate ⇌ Beta D Glucose 1 phosphate + D-Glucose  (cytosol)
   Genes: ((MBLCLPDI_00059 or LLMG_RS02310_missing) or (MBLCLPDI_00059 or MBLCLPDI_02093)) or (MBLCLPDI_00059 or lp_0028_missing or lp_1730_missing or lp_3530_missing)

Metabolite Repair
1. NADH hydratase
   H2O + NADH → Adenosine 5'-(3-{5-[(2S)-5-carbamoyl-2-hydroxy-3,4-dihydropyridin-1-yl]-5-deoxy-?-D-ribofuranosyl} dihydrogen diphosphate)  (cytosol)
   Genes: s0001_missing or MBLCLPDI_00426
2. NADPH hydratase
   H2O + NADPH → (S)-NADPHX  (cytosol)
   Genes: MBLCLPDI_00426 or s0001_missing

Nicotinate and nicotinamide metabolism
1. NAPRTase (rev), EC 2.4.2.11
   H+ + Nicotinate + 5-Phospho-alpha-D-ribose 1-diphosphate → Nicotinate D-ribonucleotide + Diphosphate  (cytosol)
   Genes: MBLCLPDI_00168 or MBLCLPDI_00310

Carbohydrates and related molecules
1. B phosphoglucomutase, EC 5.4.2.6
   Beta D glucose 6 phosphate ⇌ Beta D Glucose 1 phosphate  (cytosol)
   Genes: MBLCLPDI_00060 or lp_0066_missing

Histidine metabolism
1. Phosphoribosylpyrophosphate synthetase, EC 2.7.6.1
   ATP + Alpha-D-Ribose 5-phosphate ⇌ AMP + H+ + 5-Phospho-alpha-D-ribose 1-diphosphate  (cytosol)
   Genes: (MBLCLPDI_00239 or LLMG_RS10225_missing) or (MBLCLPDI_00239 or MBLCLPDI_00691)
2. histidine decarboxylase, EC 4.1.1.22, 4.1.1.28
   H+ + L-Histidine → CO2 + Histamine  (cytosol)
   Genes: RLRE00048 [LAR_RS09695]

Amino acids and related molecules
1. ribosylhomocysteinase, EC 4.4.1.21
   H2O + S-Ribosyl-L-homocysteine → L-Homocysteine + D-Ribose  (cytosol)
   Genes: MBLCLPDI_01744

Fructose and mannose metabolism
1. D sorbitol dehydrogenase, EC 1.1.1.14, 1.1.1.15
   NAD+ [cytosol] + D-Sorbitol [default] → D-Fructose [cytosol] + H+ [cytosol] + NADH [cytosol]
   Genes: MBLCLPDI_02022

Transport, Outer Membrane Porin
1. Sucrose transport via permease
   Sucrose [extracellular space] ⇌ Sucrose [cytosol]
   Genes: MBLCLPDI_01702

Tryptophan metabolism
1. Tryptophan transaminase, EC 2.6.1.27
   2-Oxoglutarate + L-Tryptophan ⇌ L-Glutamate + Indolepyruvate  (cytosol)
   Genes: MBLCLPDI_00832 or (MBLCLPDI_00048 or lp_2684_missing)

1 2 Propanediol Catabolism
1. alcohol dehydrogenase (propanol), EC 1.1.1.1, 1.1.1.2, 1.1.1.202
   NAD+ + 1-Propanol ⇌ H+ + NADH + Propanal  (cytosol)
   Genes: RLRE00989 [LAR_RS00160] or LAR_RS09195